Lactobacillus sp. UMNPBX2 (Tjmoutinho/Lactobacillus): Drug metabolism - cytochrome P450
Organism: Lactobacillus sp. UMNPBX2
3 reactions and 3 genes.
The model file names no subsystems; reactions are grouped by the subsystem or pathway that their identifiers have in BiGG, VMH, KEGG or MetaCyc, so a group may be only a fragment of its pathway.

- NAD + 4-Hydroxy-5-phenyltetrahydro-1,3-oxazin-2-one ⇌ NADH + H+ + 5-Phenyl-1,3-oxazinane-2,4-dione in the cytosol. 4-hydroxy-5-phenyltetrahydro-1,3-oxazin-2-one:NAD+ oxidoreductase (EC 1.1.1.1), encoded by 2042045_._3_._peg_._184 or 2042045_._3_._peg_._201 or 2042045_._3_._peg_._900.
- NADH + H+ + Aldophosphamide ⇌ NAD + Alcophosphamide in the cytosol. alcophosphamide:NAD+ oxidoreductase (EC 1.1.1.1), encoded by 2042045_._3_._peg_._184 or 2042045_._3_._peg_._201 or 2042045_._3_._peg_._900.
- NAD + 2-Phenyl-1,3-propanediol monocarbamate ⇌ NADH + H+ + 3-Carbamoyl-2-phenylpropionaldehyde in the cytosol. 2-phenyl-1,3-propanediol monocarbamate:NAD+ oxidoreductase (EC 1.1.1.1), encoded by 2042045_._3_._peg_._184 or 2042045_._3_._peg_._201 or 2042045_._3_._peg_._900.

Genes: 2042045_._3_._peg_._184, 2042045_._3_._peg_._201, 2042045_._3_._peg_._900